One subsystem of model_acidophilus_test (BioSystemsUM/biomeneco), a genome-scale metabolic model of an organism or community that the file does not name: 48 reactions.

1. Propane-1,3-diol + NAD+ <=> 3-Hydroxypropanal + NADH + H+, EC 1.1.1.202
   Propane-1,3-diol + NAD+ <-> H+ + NADH + 3-Hydroxypropanal  (inside)

2. Glycerol <=> 3-Hydroxypropanal + H2O, EC 4.2.1.30
   Glycerol <-> H2O + 3-Hydroxypropanal  (inside)

3. UTP + D-Glucose 1-phosphate <=> Diphosphate + UDP-glucose, EC 2.7.7.64, 2.7.7.9
   D-Glucose 1-phosphate + UTP <-> Diphosphate + UDP-glucose  (inside)

4. UDP-glucose + 1,2-Diacyl-sn-glycerol <=> UDP + 3-D-Glucosyl-1,2-diacylglycerol, EC 2.4.1.336, 2.4.1.315
   1,2-Diacyl-sn-glycerol + UDP-glucose <-> 3-D-Glucosyl-1,2-diacylglycerol + UDP  (inside)

5. 3-D-Glucosyl-1,2-diacylglycerol <=> 1,2-Diacyl-3-beta-D-galactosyl-sn-glycerol, EC 5.1.3.34
   3-D-Glucosyl-1,2-diacylglycerol <-> 1,2-Diacyl-3-beta-D-galactosyl-sn-glycerol  (inside)

6. 2 1,2-Diacyl-3-beta-D-galactosyl-sn-glycerol <=> 2-Acyl-3-O-(beta-D-galactosyl)-sn-glycerol + Acyl1-monogalactosyl-diacylglycerol, EC 2.3.1.134
   2 1,2-Diacyl-3-beta-D-galactosyl-sn-glycerol <-> 2-Acyl-3-O-(beta-D-galactosyl)-sn-glycerol + Acyl1-monogalactosyl-diacylglycerol  (inside)

7. Acyl-[acyl-carrier protein] + 2-Acyl-3-O-(beta-D-galactosyl)-sn-glycerol <=> Acyl-carrier protein + 1,2-Diacyl-3-beta-D-galactosyl-sn-glycerol, EC 2.3.1.141
   Acyl-[acyl-carrier protein] + 2-Acyl-3-O-(beta-D-galactosyl)-sn-glycerol <-> Acyl-carrier protein + 1,2-Diacyl-3-beta-D-galactosyl-sn-glycerol  (inside)

8. Acyl-[acyl-carrier protein] + Orthophosphate <=> Acyl phosphate + Acyl-carrier protein, EC 2.3.1.274
   Acyl-[acyl-carrier protein] + Orthophosphate <-> Acyl-carrier protein + Acyl phosphate  (inside)

9. Acyl phosphate + sn-Glycerol 3-phosphate <=> 1-Acyl-sn-glycerol 3-phosphate + Orthophosphate, EC 2.3.1.275
   sn-Glycerol 3-phosphate + Acyl phosphate <-> 1-Acyl-sn-glycerol 3-phosphate + Orthophosphate  (inside)

10. ATP + 1-Acylglycerol <=> ADP + 1-Acyl-sn-glycerol 3-phosphate, EC 2.7.1.94
   ATP + 1-Acylglycerol <-> 1-Acyl-sn-glycerol 3-phosphate + ADP  (inside)

11. sn-Glycerol 3-phosphate + Acyl-CoA <=> 1-Acyl-sn-glycerol 3-phosphate + CoA, EC 2.3.1.15
   sn-Glycerol 3-phosphate + Acyl-CoA <-> 1-Acyl-sn-glycerol 3-phosphate + CoA  (inside)

12. 1-Acyl-sn-glycerol 3-phosphate + H2O <=> 1-Acylglycerol + Orthophosphate, EC 3.1.3.106, 3.1.3.2
   H2O + 1-Acyl-sn-glycerol 3-phosphate <-> Orthophosphate + 1-Acylglycerol  (inside)

13. Acyl-CoA + 1-Acylglycerol <=> CoA + 1,2-Diacyl-sn-glycerol, EC 2.3.1.22
   Acyl-CoA + 1-Acylglycerol <-> 1,2-Diacyl-sn-glycerol + CoA  (inside)

14. Phospholipid + 1,2-Diacyl-sn-glycerol <=> Lysophospholipid + Triacylglycerol, EC 2.3.1.158
   Phospholipid + 1,2-Diacyl-sn-glycerol <-> Lysophospholipid + Triacylglycerol  (inside)

15. Triacylglycerol + H2O <=> 1,2-Diacyl-sn-glycerol + Fatty acid, EC 3.1.1.3
   H2O + Triacylglycerol <-> Fatty acid + 1,2-Diacyl-sn-glycerol  (inside)

16. 3-beta-D-Galactosyl-sn-glycerol + 2 Fatty acid <=> 1,2-Diacyl-3-beta-D-galactosyl-sn-glycerol + 2 H2O, EC 3.1.1.26
   3-beta-D-Galactosyl-sn-glycerol + 2 Fatty acid <-> 2 H2O + 1,2-Diacyl-3-beta-D-galactosyl-sn-glycerol  (inside)

17. CMP-N-acetylneuraminate + 1,2-Diacyl-3-beta-D-galactosyl-sn-glycerol <=> CMP + 1,2-Diacyl-3-[3-(alpha-D-N-acetylneuraminyl)-beta-D-galactosyl]-sn-glycerol, EC 2.4.3.5
   CMP-N-acetylneuraminate + 1,2-Diacyl-3-beta-D-galactosyl-sn-glycerol <-> CMP + 1,2-Diacyl-3-[3-(alpha-D-N-acetylneuraminyl)-beta-D-galactosyl]-sn-glycerol  (inside)

18. UDP-alpha-D-galactose + 1,2-Diacyl-sn-glycerol <=> UDP + 1,2-Diacyl-3-beta-D-galactosyl-sn-glycerol, EC 2.4.1.46
   1,2-Diacyl-sn-glycerol + UDP-alpha-D-galactose <-> 1,2-Diacyl-3-beta-D-galactosyl-sn-glycerol + UDP  (inside)

19. Digalactosyl-diacylglycerol + H2O <=> 1,2-Diacyl-3-beta-D-galactosyl-sn-glycerol + D-Galactose, EC 3.2.1.22
   H2O + Digalactosyl-diacylglycerol <-> 1,2-Diacyl-3-beta-D-galactosyl-sn-glycerol + D-Galactose  (inside)

20. 1,2-Diacyl-3-beta-D-galactosyl-sn-glycerol + UDP-alpha-D-galactose <=> Digalactosyl-diacylglycerol + UDP, EC 2.4.1.241
   1,2-Diacyl-3-beta-D-galactosyl-sn-glycerol + UDP-alpha-D-galactose <-> UDP + Digalactosyl-diacylglycerol  (inside)

21. 2 1,2-Diacyl-3-beta-D-galactosyl-sn-glycerol <=> 1,2-Diacyl-3-O-[beta-D-galactosyl-(1->6)-beta-D-galactosyl]-sn-glycerol + 1,2-Diacyl-sn-glycerol, EC 2.4.1.184
   2 1,2-Diacyl-3-beta-D-galactosyl-sn-glycerol <-> 1,2-Diacyl-3-O-[beta-D-galactosyl-(1->6)-beta-D-galactosyl]-sn-glycerol + 1,2-Diacyl-sn-glycerol  (inside)

22. Phosphatidylglycerol + alpha-Kojibiosyldiacylglycerol <=> 1,2-Diacyl-sn-glycerol + Glycerophosphoglycoglycerolipid, EC 2.7.8.20
   Phosphatidylglycerol + alpha-Kojibiosyldiacylglycerol <-> 1,2-Diacyl-sn-glycerol + Glycerophosphoglycoglycerolipid  (inside)

23. ATP + 1,2-Diacyl-sn-glycerol <=> ADP + Phosphatidate, EC 2.7.1.107
   ATP + 1,2-Diacyl-sn-glycerol <-> ADP + Phosphatidate  (inside)

24. Phosphatidate + H2O <=> 1,2-Diacyl-sn-glycerol + Orthophosphate, EC 3.1.3.81, 3.1.3.4
   H2O + Phosphatidate <-> 1,2-Diacyl-sn-glycerol + Orthophosphate  (inside)

25. UDP-glucose + 1,2-Diacyl-sn-glycerol <=> UDP + 1,2-Diacyl-3-alpha-D-glucosyl-sn-glycerol, EC 2.4.1.337
   1,2-Diacyl-sn-glycerol + UDP-glucose <-> 1,2-Diacyl-3-alpha-D-glucosyl-sn-glycerol + UDP  (inside)

26. UDP-glucose + 1,2-Diacyl-3-alpha-D-glucosyl-sn-glycerol <=> UDP + alpha-Kojibiosyldiacylglycerol, EC 2.4.1.208
   1,2-Diacyl-3-alpha-D-glucosyl-sn-glycerol + UDP-glucose <-> alpha-Kojibiosyldiacylglycerol + UDP  (inside)

27. Phosphatidylglycerol + Diglucosyldiacylglycerol <=> 1,2-Diacyl-sn-glycerol + Glycerophosphoglycoglycerolipid, EC 2.7.8.20
   Phosphatidylglycerol + Diglucosyldiacylglycerol <-> 1,2-Diacyl-sn-glycerol + Glycerophosphoglycoglycerolipid  (inside)

28. Triacylglycerol + CoA <=> 1,2-Diacyl-sn-glycerol + Acyl-CoA, EC 2.3.1.20
   Triacylglycerol + CoA <-> 1,2-Diacyl-sn-glycerol + Acyl-CoA  (inside)

29. Phosphatidate + CoA <=> 1-Acyl-sn-glycerol 3-phosphate + Acyl-CoA, EC 2.3.1.51
   Phosphatidate + CoA <-> 1-Acyl-sn-glycerol 3-phosphate + Acyl-CoA  (inside)

30. 1,2-Diacyl-sn-glycerol + H2O <=> 1-Acylglycerol + Fatty acid, EC 3.1.1.3
   H2O + 1,2-Diacyl-sn-glycerol <-> Fatty acid + 1-Acylglycerol  (inside)

31. Glycerol + Fatty acid <=> Triacylglycerol, EC 3.1.1.34
   Fatty acid + Glycerol <-> Triacylglycerol  (inside)

32. 1-Acylglycerol + H2O <=> Glycerol + Fatty acid, EC 3.1.1.23
   H2O + 1-Acylglycerol <-> Fatty acid + Glycerol  (inside)

33. Glycerol + NADP+ <=> D-Glyceraldehyde + NADPH + H+, EC 1.1.1.2, 1.1.1.72, 1.1.1.21, 1.1.1.372
   NADP+ + Glycerol <-> D-Glyceraldehyde + H+ + NADPH  (inside)

34. D-Glyceraldehyde + NAD+ + H2O <=> D-Glycerate + NADH + H+, EC 1.2.1.3
   H2O + D-Glyceraldehyde + NAD+ <-> H+ + D-Glycerate + NADH  (inside)

35. D-Glycerate + ATP <=> 2-Phospho-D-glycerate + ADP, EC 2.7.1.165
   D-Glycerate + ATP <-> 2-Phospho-D-glycerate + ADP  (inside)

36. ATP + D-Glycerate <=> ADP + 3-Phospho-D-glycerate, EC 2.7.1.31
   D-Glycerate + ATP <-> ADP + 3-Phospho-D-glycerate  (inside)

37. Glycerol + NAD+ <=> D-Glyceraldehyde + NADH + H+, EC 1.1.1.72, 1.1.1.21
   NAD+ + Glycerol <-> D-Glyceraldehyde + H+ + NADH  (inside)

38. ATP + Glycerol <=> ADP + sn-Glycerol 3-phosphate, EC 2.7.1.30
   ATP + Glycerol <-> sn-Glycerol 3-phosphate + ADP  (inside)

39. sn-Glycerol 3-phosphate + H2O <=> Glycerol + Orthophosphate, EC 3.1.3.21
   H2O + sn-Glycerol 3-phosphate <-> Orthophosphate + Glycerol  (inside)

40. Glycerol + NAD+ <=> Glycerone + NADH + H+, EC 1.1.1.6
   NAD+ + Glycerol <-> H+ + NADH + Glycerone  (inside)

41. ATP + Glycerone <=> ADP + Glycerone phosphate, EC 2.7.1.29
   ATP + Glycerone <-> ADP + Glycerone phosphate  (inside)

42. Phosphoenolpyruvate + Glycerone <=> Pyruvate + Glycerone phosphate, EC 2.7.1.121
   Phosphoenolpyruvate + Glycerone <-> Glycerone phosphate + Pyruvate  (inside)

43. Glycerol + NADP+ <=> Glycerone + NADPH + H+, EC 1.1.1.156
   NADP+ + Glycerol <-> H+ + NADPH + Glycerone  (inside)

44. UDP-6-sulfoquinovose + 1,2-Diacyl-sn-glycerol <=> Sulfoquinovosyldiacylglycerol + UDP
   1,2-Diacyl-sn-glycerol + UDP-6-sulfoquinovose <-> Sulfoquinovosyldiacylglycerol + UDP  (inside)

45. Glycerophosphoglycoglycerolipid <=> Lipoteichoic acid
   Glycerophosphoglycoglycerolipid <-> Lipoteichoic acid  (inside)

46. Glycerophosphoglycoglycerolipid <=> Lipoteichoic acid
   Glycerophosphoglycoglycerolipid <-> Lipoteichoic acid  (inside)

47. 3-D-Glucosyl-1,2-diacylglycerol + UDP-glucose <=> Diglucosyldiacylglycerol + UDP, EC 2.4.1.315
   3-D-Glucosyl-1,2-diacylglycerol + UDP-glucose <-> Diglucosyldiacylglycerol + UDP  (inside)

48. UDP-glucose + Sulfite <=> UDP-6-sulfoquinovose + H2O, EC 3.13.1.1
   Sulfite + UDP-glucose <-> H2O + UDP-6-sulfoquinovose  (inside)

Subsystem: Glycerolipid metabolism